Biosynthesis of secondary metabolites - Melaminivora suipulveris (part 2 of 2)
KEGG pathway mela01110
Organism: Melaminivora suipulveris (Prokaryotes > Bacteria > Betaproteobacteria > Melaminivora)
Derived from the reference map by orthology, which does not show that the pathway is active here.

Further reactions:
  trans,trans-Farnesyl diphosphate <=> di-trans,poly-cis-Undecaprenyl diphosphate. trans,trans-Farnesyl diphosphate + 8 Isopentenyl diphosphate <=> di-trans,poly-cis-Undecaprenyl diphosphate + 8 Diphosphate (R06447, EC 2.5.1.31). Catalysed by undecaprenyl diphosphate synthase: uppS (C6568_17620).
  trans,trans-Farnesyl diphosphate <=> all-trans-Octaprenyl diphosphate. trans,trans-Farnesyl diphosphate + 5 Isopentenyl diphosphate <=> all-trans-Octaprenyl diphosphate + 5 Diphosphate (R09248, EC 2.5.1.90). Catalysed by octaprenyl-diphosphate synthase: C6568_03985.
  S-Farnesyl protein <=> Protein C-terminal S-farnesyl-L-cysteine. S-Farnesyl protein + H2O <=> Protein C-terminal S-farnesyl-L-cysteine + Peptide (R09845, EC 3.4.24.84). Catalysed by STE24 endopeptidase: C6568_03490.
  Acyl-carrier protein + Malonyl-CoA <=> Malonyl-[acyl-carrier protein]. Malonyl-CoA + Acyl-carrier protein <=> CoA + Malonyl-[acyl-carrier protein] (R01626, EC 2.3.1.39). Catalysed by [acyl-carrier-protein] S-malonyltransferase: fabD (C6568_03180).
  Acetyl-CoA <=> Malonyl-CoA. ATP + Acetyl-CoA + HCO3- <=> ADP + Orthophosphate + Malonyl-CoA (R00742, EC 6.4.1.2). Catalysed by acetyl-CoA carboxylase, biotin carboxylase subunit: accC (C6568_11925); acetyl-CoA carboxylase carboxyl transferase subunit alpha: C6568_01810; acetyl-CoA carboxylase carboxyl transferase subunit beta: C6568_02990; acetyl-CoA carboxylase biotin carboxyl carrier protein: C6568_11920.
  Acetaldehyde <=> Acetate. Acetaldehyde + NAD+ + H2O <=> Acetate + NADH + H+ (R00710, EC 1.2.1.3). Catalysed by aldehyde dehydrogenase (NAD+): C6568_01395.
  Acetate <=> Acetyl-CoA. ATP + Acetate + CoA <=> AMP + Diphosphate + Acetyl-CoA (R00235, EC 6.2.1.1). Catalysed by acetyl-CoA synthetase: acs (C6568_14115).
  Propanoyl-CoA + Acetyl-CoA <=> 2-Methylacetoacetyl-CoA. Propanoyl-CoA + Acetyl-CoA <=> CoA + 2-Methylacetoacetyl-CoA (R00927, EC 2.3.1.16). Catalysed by acetyl-CoA acyltransferase: C6568_05355, C6568_08460.
  Acetaldehyde <=> Acetate. Acetaldehyde + NADP+ + H2O <=> Acetate + NADPH + H+ (R00711, EC 1.2.1.-). Catalysed by aldehyde dehydrogenase: C6568_11465.
  Malonyl-CoA <=> Dodecanoyl-[acyl-carrier protein]. Malonyl-CoA + Acetyl-CoA <=> Dodecanoyl-[acyl-carrier protein] (R11671). Catalysed by 3-oxoacyl-[acyl-carrier protein] reductase: fabG (C6568_03175), C6568_03705, C6568_06370, C6568_08525; enoyl-[acyl-carrier protein] reductase I: C6568_00140; [acyl-carrier-protein] S-malonyltransferase: fabD.
  Pyruvate <=> Phosphoenolpyruvate. ATP + Pyruvate + H2O <=> AMP + Phosphoenolpyruvate + Orthophosphate (R00199, EC 2.7.9.2). Catalysed by pyruvate, water dikinase: C6568_14575.
  Pyruvate <=> Phosphoenolpyruvate. ATP + Pyruvate <=> ADP + Phosphoenolpyruvate (R00200, EC 2.7.1.40). Catalysed by pyruvate kinase: pyk (C6568_09820).
  Pyruvate <=> Acetyl-CoA. Pyruvate + CoA + NAD+ <=> Acetyl-CoA + CO2 + NADH + H+ (R00209, EC 1.2.1.104). Catalysed by pyruvate dehydrogenase E1 component: aceE (C6568_17495); dihydrolipoyl dehydrogenase: lpdA, C6568_17255; pyruvate dehydrogenase E2 component (dihydrolipoyllysine-residue acetyltransferase): aceF (C6568_17500).
  Oxaloacetate <=> Phosphoenolpyruvate. GTP + Oxaloacetate <=> GDP + Phosphoenolpyruvate + CO2 (R00431, EC 4.1.1.32). Catalysed by phosphoenolpyruvate carboxykinase (GTP): C6568_09400.
  Oxaloacetate <=> Phosphoenolpyruvate. ITP + Oxaloacetate <=> IDP + Phosphoenolpyruvate + CO2 (R00726, EC 4.1.1.32). Catalysed by phosphoenolpyruvate carboxykinase (GTP): C6568_09400.
  Dopamine <=> 3,4-Dihydroxyphenylacetaldehyde. Dopamine + H2O + Oxygen <=> 3,4-Dihydroxyphenylacetaldehyde + Ammonia + Hydrogen peroxide (R04300, EC 1.4.3.4). Catalysed by monoamine oxidase: C6568_15135.
  (S)-4-Hydroxymandelate <=> 4-Hydroxyphenylglyoxylate. (S)-4-Hydroxymandelate + Oxygen <=> 4-Hydroxyphenylglyoxylate + Hydrogen peroxide (R06633, EC 1.1.3.46). Catalysed by 4-hydroxymandelate oxidase: C6568_06065.
  L-Tyrosine <=> 3-(4-Hydroxyphenyl)pyruvate. L-Tyrosine + 2-Oxoglutarate <=> 3-(4-Hydroxyphenyl)pyruvate + L-Glutamate (R00734, EC 2.6.1.57, 2.6.1.9). Catalysed by histidinol-phosphate aminotransferase: C6568_00495, C6568_04245; aromatic-amino-acid transaminase: C6568_17275.
  Dimethylallyl diphosphate <=> tRNA containing 6-isopentenyladenosine. Dimethylallyl diphosphate + tRNA adenine <=> Diphosphate + tRNA containing 6-isopentenyladenosine (R01122, EC 2.5.1.75). Catalysed by tRNA dimethylallyltransferase: C6568_13880.
  Dimethylallyl diphosphate <=> 1-Hydroxy-2-methyl-2-butenyl 4-diphosphate. Dimethylallyl diphosphate + 2 Oxidized ferredoxin + H2O <=> 1-Hydroxy-2-methyl-2-butenyl 4-diphosphate + 2 Reduced ferredoxin + 2 H+ (R08210, EC 1.17.7.4). Catalysed by 4-hydroxy-3-methylbut-2-en-1-yl diphosphate reductase: C6568_12970.
  Menaquinone <=> Menaquinol. Menaquinone + H+ + NADH <=> Menaquinol + NAD+ (R02964, EC 1.6.5.2). Catalysed by NAD(P)H dehydrogenase (quinone): C6568_17585.
  Phylloquinol <=> Phylloquinone. Phylloquinone + NADH + H+ <=> Phylloquinol + NAD+ (R03816, EC 1.6.5.2). Catalysed by NAD(P)H dehydrogenase (quinone): C6568_17585.
  L-Valine <=> 3-Methyl-2-oxobutanoic acid. L-Valine + Pyruvate <=> 3-Methyl-2-oxobutanoic acid + L-Alanine (R01215, EC 2.6.1.66). Catalysed by alanine-synthesizing transaminase: C6568_02830.
  2-Oxoglutarate <=> Succinyl-CoA. 2-Oxoglutarate + CoA + NAD+ <=> Succinyl-CoA + CO2 + NADH + H+ (R08549, EC 1.2.1.105). Catalysed by 2-oxoglutarate dehydrogenase E1 component: sucA (C6568_00190); dihydrolipoyl dehydrogenase: lpdA, C6568_17255; 2-oxoglutarate dehydrogenase E2 component (dihydrolipoamide succinyltransferase): C6568_00195.
  L-Glutamate <=> L-Glutamyl 5-phosphate. ATP + L-Glutamate <=> ADP + L-Glutamyl 5-phosphate (R00239, EC 2.7.2.11). Catalysed by glutamate 5-kinase: C6568_03965.
  L-Glutamate <=> N-Acetyl-L-glutamate. Acetyl-CoA + L-Glutamate <=> CoA + N-Acetyl-L-glutamate (R00259, EC 2.3.1.1). Catalysed by glutamate N-acetyltransferase / amino-acid N-acetyltransferase: argJ (C6568_04060); amino-acid N-acetyltransferase: C6568_16105.
  N-Acetyl-L-glutamate <=> N-Acetyl-L-glutamate 5-phosphate. ATP + N-Acetyl-L-glutamate <=> ADP + N-Acetyl-L-glutamate 5-phosphate (R02649, EC 2.7.2.8). Catalysed by acetylglutamate kinase: argB (C6568_05385).
  Uroporphyrinogen I <=> Coproporphyrinogen I. Uroporphyrinogen I <=> Coproporphyrinogen I + 4 CO2 (R04972, EC 4.1.1.37). Catalysed by uroporphyrinogen decarboxylase: C6568_10855.
  Heme <=> Heme O. Heme + H2O + trans,trans-Farnesyl diphosphate <=> Heme O + Diphosphate (R07411, EC 2.5.1.141). Catalysed by heme o synthase: C6568_12540.
  Heme O <=> Heme A. Heme O + H2O + 2 Acceptor <=> Heme A + 2 Reduced acceptor (R07412, EC 1.17.99.9). Catalysed by heme a synthase: C6568_12535.
  3-Phospho-D-glycerate <=> 3-Phospho-D-glyceroyl phosphate. ATP + 3-Phospho-D-glycerate <=> ADP + 3-Phospho-D-glyceroyl phosphate (R01512, EC 2.7.2.3). Catalysed by phosphoglycerate kinase: pgk (C6568_08670).
  3-Phospho-D-glycerate <=> 3-Phosphonooxypyruvate. 3-Phospho-D-glycerate + NAD+ <=> 3-Phosphonooxypyruvate + NADH + H+ (R01513, EC 1.1.1.95). Catalysed by D-3-phosphoglycerate dehydrogenase / 2-oxoglutarate reductase: C6568_01720, C6568_03855.
  L-Serine <=> Pyruvate. L-Serine <=> Pyruvate + Ammonia (R00220, EC 4.3.1.17, 4.3.1.19). Catalysed by L-serine dehydratase: C6568_08480; threonine dehydratase: ilvA (C6568_04920), C6568_09390, C6568_10900.
  L-Serine <=> O-Phospho-L-serine. O-Phospho-L-serine + H2O <=> L-Serine + Orthophosphate (R00582, EC 3.1.3.3). Catalysed by phosphoserine phosphatase: serB (C6568_00625).
  O-Phospho-L-serine <=> 3-Phosphonooxypyruvate. O-Phospho-L-serine + 2-Oxoglutarate <=> 3-Phosphonooxypyruvate + L-Glutamate (R04173, EC 2.6.1.52). Catalysed by phosphoserine aminotransferase: C6568_01150.
  L-Cystathionine <=> L-Homocysteine. L-Cystathionine + H2O <=> L-Homocysteine + Ammonia + Pyruvate (R01286, EC 4.4.1.13). Catalysed by cysteine-S-conjugate beta-lyase: C6568_01465.
  L-Homocysteine <=> L-Methionine. 5-Methyltetrahydrofolate + L-Homocysteine <=> Tetrahydrofolate + L-Methionine (R00946, EC 2.1.1.13). Catalysed by 5-methyltetrahydrofolate--homocysteine methyltransferase: C6568_08200, C6568_08625.
  2-(2'-Methylthio)ethylmalic acid <=> 3-(2'-Methylthio)ethylmalic acid (R08620, EC 4.2.1.170). Catalysed by 3-isopropylmalate/(R)-2-methylmalate dehydratase large subunit: leuC.
  2-Oxo-5-methylthiopentanoic acid <=> Homomethionine. 2-Oxo-5-methylthiopentanoic acid + L-Amino acid <=> Homomethionine + 2-Oxo acid (R08622, EC 2.6.1.-). Catalysed by branched-chain amino acid aminotransferase: C6568_07995.
  L-Homocysteine <=> L-Methionine. 5-Methyltetrahydropteroyltri-L-glutamate + L-Homocysteine <=> Tetrahydropteroyltri-L-glutamate + L-Methionine (R04405, EC 2.1.1.14). Catalysed by 5-methyltetrahydropteroyltriglutamate--homocysteine methyltransferase: C6568_14810.
  D-Glycerate <=> 2-Phospho-D-glycerate. D-Glycerate + ATP <=> 2-Phospho-D-glycerate + ADP (R08572, EC 2.7.1.165). Catalysed by glycerate 2-kinase: C6568_14195.
  2-Phospho-D-glycerate <=> Phosphoenolpyruvate. 2-Phospho-D-glycerate <=> Phosphoenolpyruvate + H2O (R00658, EC 4.2.1.11). Catalysed by enolase 1/2/3: C6568_13515.
  2-Phospho-D-glycerate <=> 3-Phospho-D-glycerate (R01518, EC 5.4.2.11). Catalysed by 2,3-bisphosphoglycerate-dependent phosphoglycerate mutase: C6568_12650; 2,3-bisphosphoglycerate-dependent phosphoglycerate mutase: C6568_06190.
  Ammonia <=> L-Glutamine. L-Glutamine + H2O <=> L-Glutamate + Ammonia (R00256, EC 6.3.5.5). Catalysed by carbamoyl-phosphate synthase large subunit: carB; carbamoyl-phosphate synthase small subunit: C6568_00690.
  L-Proline <=> (S)-1-Pyrroline-5-carboxylate. L-Proline + NAD+ <=> (S)-1-Pyrroline-5-carboxylate + NADH + H+ (R01248, EC 1.5.1.2). Catalysed by pyrroline-5-carboxylate reductase: C6568_07085.
  L-Proline <=> (S)-1-Pyrroline-5-carboxylate. L-Proline + NADP+ <=> (S)-1-Pyrroline-5-carboxylate + NADPH + H+ (R01251, EC 1.5.1.2). Catalysed by pyrroline-5-carboxylate reductase: C6568_07085.
  ATP + Glycerol <=> ADP + sn-Glycerol 3-phosphate (R00847, EC 2.7.1.30). Catalysed by glycerol kinase: glpK (C6568_07080).
  Links D-Glyceraldehyde and D-Glycerate. D-Glyceraldehyde + NAD+ + H2O <=> D-Glycerate + NADH + H+ (R01752, EC 1.2.1.3). Catalysed by aldehyde dehydrogenase (NAD+): C6568_01395.
  CDP-diacylglycerol <=> Phosphatidylserine. CDP-diacylglycerol + L-Serine <=> CMP + Phosphatidylserine (R01800, EC 2.7.8.8). Catalysed by CDP-diacylglycerol---serine O-phosphatidyltransferase: pssA (C6568_01320), pssA (C6568_09460).
  Phosphatidylserine <=> Phosphatidylethanolamine. Phosphatidylserine <=> Phosphatidylethanolamine + CO2 (R02055, EC 4.1.1.65). Catalysed by phosphatidylserine decarboxylase: psd (C6568_16180).
  Phosphatidate <=> CDP-diacylglycerol. CTP + Phosphatidate <=> Diphosphate + CDP-diacylglycerol (R01799, EC 2.7.7.41). Catalysed by phosphatidate cytidylyltransferase: C6568_17625.
  Phosphatidate <=> 1-Acyl-sn-glycerol 3-phosphate. Phosphatidate + CoA <=> 1-Acyl-sn-glycerol 3-phosphate + Acyl-CoA (R02241, EC 2.3.1.51). Catalysed by 1-acyl-sn-glycerol-3-phosphate acyltransferase: C6568_05925, C6568_12285.
  1,2-Diacyl-sn-glycerol <=> Phosphatidate. ATP + 1,2-Diacyl-sn-glycerol <=> ADP + Phosphatidate (R02240, EC 2.7.1.107). Catalysed by diacylglycerol kinase (ATP): C6568_01360.
  Phosphatidylcholine <=> (9Z,12Z,15Z)-Octadecatrienoic acid. Phosphatidylcholine + H2O <=> 1-Acyl-sn-glycero-3-phosphocholine + (9Z,12Z,15Z)-Octadecatrienoic acid (R07859, EC 3.1.1.4). Catalysed by phospholipase A1/A2: C6568_10830.
  Phosphatidylcholine <=> (9Z,12Z,15Z)-Octadecatrienoic acid. Phosphatidylcholine + H2O <=> 2-Acyl-sn-glycero-3-phosphocholine + (9Z,12Z,15Z)-Octadecatrienoic acid (R07860, EC 3.1.1.32). Catalysed by phospholipase A1/A2: C6568_10830.
  ADP <=> ATP. ATP + NDP <=> ADP + Nucleoside triphosphate (R00331, EC 2.7.4.6). Catalysed by nucleoside-diphosphate kinase: C6568_02640.
  L-Glutamate 5-semialdehyde <=> L-Glutamyl 5-phosphate. L-Glutamate 5-semialdehyde + Orthophosphate + NADP+ <=> L-Glutamyl 5-phosphate + NADPH + H+ (R03313, EC 1.2.1.41). Catalysed by glutamate-5-semialdehyde dehydrogenase: C6568_10475.
  N-Acetyl-L-glutamate 5-semialdehyde <=> N-Acetyl-L-glutamate 5-phosphate. N-Acetyl-L-glutamate 5-semialdehyde + Orthophosphate + NADP+ <=> N-Acetyl-L-glutamate 5-phosphate + NADPH + H+ (R03443, EC 1.2.1.38). Catalysed by N-acetyl-gamma-glutamyl-phosphate reductase: argC (C6568_10295).
  S-Adenosylmethioninamine + Putrescine <=> Spermidine. S-Adenosylmethioninamine + Putrescine <=> 5'-Methylthioadenosine + Spermidine (R01920, EC 2.5.1.16). Catalysed by spermidine synthase: C6568_04315, C6568_09655.
  sn-Glycerol 3-phosphate <=> Glycerone phosphate. sn-Glycerol 3-phosphate + NAD+ <=> Glycerone phosphate + NADH + H+ (R00842, EC 1.1.1.94). Catalysed by glycerol-3-phosphate dehydrogenase (NAD(P)+): C6568_12670.
  sn-Glycerol 3-phosphate <=> Glycerone phosphate. sn-Glycerol 3-phosphate + NADP+ <=> Glycerone phosphate + NADPH + H+ (R00844, EC 1.1.1.94). Catalysed by glycerol-3-phosphate dehydrogenase (NAD(P)+): C6568_12670.
  sn-Glycerol 3-phosphate <=> Glycerone phosphate. sn-Glycerol 3-phosphate + FAD <=> Glycerone phosphate + FADH2 (R00848, EC 1.1.5.3). Catalysed by glycerol-3-phosphate dehydrogenase: C6568_07075.
  sn-Glycerol 3-phosphate <=> 1-Acyl-sn-glycerol 3-phosphate. Acyl phosphate + sn-Glycerol 3-phosphate <=> 1-Acyl-sn-glycerol 3-phosphate + Orthophosphate (R12241, EC 2.3.1.275). Catalysed by acyl phosphate:glycerol-3-phosphate acyltransferase: C6568_17750.
  D-Ribulose 5-phosphate <=> D-Xylulose 5-phosphate (R01529, EC 5.1.3.1). Catalysed by ribulose-phosphate 3-epimerase: C6568_07185.
  2-Polyprenyl-6-methoxy-1,4-benzoquinone <=> 2-Polyprenyl-3-methyl-6-methoxy-1,4-benzoquinone. 2-Polyprenyl-6-methoxy-1,4-benzoquinone + S-Adenosyl-L-methionine <=> 2-Polyprenyl-3-methyl-6-methoxy-1,4-benzoquinone + S-Adenosyl-L-homocysteine (R08774). Catalysed by demethylmenaquinone methyltransferase / 2-methoxy-6-polyprenyl-1,4-benzoquinol methylase: C6568_13015.
  D-Fructose 1,6-bisphosphate <=> Glycerone phosphate + D-Glyceraldehyde 3-phosphate (R01068, EC 4.1.2.13). Catalysed by fructose-bisphosphate aldolase, class II: C6568_09815.
  D-Glyceraldehyde 3-phosphate <=> Glycerone phosphate (R01015, EC 5.3.1.1). Catalysed by triosephosphate isomerase (TIM): C6568_13305.
  D-Glyceraldehyde 3-phosphate <=> 3-Phospho-D-glyceroyl phosphate. D-Glyceraldehyde 3-phosphate + Orthophosphate + NAD+ <=> 3-Phospho-D-glyceroyl phosphate + NADH + H+ (R01061, EC 1.2.1.12). Catalysed by glyceraldehyde 3-phosphate dehydrogenase (phosphorylating): gap (C6568_09870).
  D-Glyceraldehyde 3-phosphate + D-Fructose 6-phosphate <=> D-Erythrose 4-phosphate + D-Xylulose 5-phosphate. D-Fructose 6-phosphate + D-Glyceraldehyde 3-phosphate <=> D-Erythrose 4-phosphate + D-Xylulose 5-phosphate (R01067, EC 2.2.1.1). Catalysed by transketolase: tkt (C6568_09865).
  D-Glyceraldehyde 3-phosphate + Sedoheptulose 7-phosphate <=> D-Xylulose 5-phosphate + D-Ribose 5-phosphate. Sedoheptulose 7-phosphate + D-Glyceraldehyde 3-phosphate <=> D-Ribose 5-phosphate + D-Xylulose 5-phosphate (R01641, EC 2.2.1.1). Catalysed by transketolase: tkt.
  D-Ribose 5-phosphate <=> 5-Phospho-alpha-D-ribose 1-diphosphate. ATP + D-Ribose 5-phosphate <=> AMP + 5-Phospho-alpha-D-ribose 1-diphosphate (R01049, EC 2.7.6.1). Catalysed by ribose-phosphate pyrophosphokinase: C6568_13155.
  D-Ribose 5-phosphate <=> D-Ribulose 5-phosphate (R01056, EC 5.3.1.6). Catalysed by ribose 5-phosphate isomerase A: C6568_17465.
  D-Glyceraldehyde 3-phosphate + Sedoheptulose 7-phosphate <=> D-Erythrose 4-phosphate + D-Fructose 6-phosphate. Sedoheptulose 7-phosphate + D-Glyceraldehyde 3-phosphate <=> D-Erythrose 4-phosphate + D-Fructose 6-phosphate (R08575, EC 2.2.1.2). Catalysed by transaldolase: tal (C6568_04850).
  D-Fructose 6-phosphate <=> D-Fructose 1,6-bisphosphate. D-Fructose 1,6-bisphosphate + H2O <=> D-Fructose 6-phosphate + Orthophosphate (R00762, EC 3.1.3.11). Catalysed by fructose-1,6-bisphosphatase I: C6568_17690.
  L-2-Aminoadipate <=> 2-Oxoadipate. L-2-Aminoadipate + 2-Oxoglutarate <=> 2-Oxoadipate + L-Glutamate (R01939, EC 2.6.1.39). Catalysed by 2-aminoadipate transaminase: C6568_00570, C6568_10910.
  2-Oxoadipate <=> Glutaryl-CoA. 2-Oxoadipate + CoA + NAD+ <=> Glutaryl-CoA + CO2 + NADH + H+ (R01933, EC 1.2.1.-). Catalysed by dihydrolipoyl dehydrogenase: lpdA, C6568_17255; 2-oxoglutarate dehydrogenase E2 component (dihydrolipoamide succinyltransferase): C6568_00195.
  Glutaryl-CoA <=> Crotonoyl-CoA. Glutaryl-CoA + Electron-transferring flavoprotein <=> Crotonoyl-CoA + Reduced electron-transferring flavoprotein + CO2 (R02488, EC 1.3.8.6). Catalysed by glutaryl-CoA dehydrogenase: C6568_14480.
  Indole <=> L-Tryptophan. L-Serine + Indole <=> L-Tryptophan + H2O (R00674, EC 4.2.1.20). Catalysed by tryptophan synthase alpha chain: C6568_02985; tryptophan synthase beta chain: trpB.
  S-Adenosyl-L-methionine <=> S-Adenosylmethioninamine. S-Adenosyl-L-methionine + H+ <=> S-Adenosylmethioninamine + CO2 (R00178, EC 4.1.1.50). Catalysed by S-adenosylmethionine decarboxylase: speD (C6568_04310).
  meso-2,6-Diaminoheptanedioate <=> L-2-Amino-6-oxoheptanedioate. meso-2,6-Diaminoheptanedioate + NADP+ + H2O <=> L-2-Amino-6-oxoheptanedioate + Ammonia + NADPH + H+ (R02755, EC 1.4.1.16). Catalysed by diaminopimelate dehydrogenase: C6568_01905.
  L-Arginine <=> Urea + L-Ornithine. L-Arginine + H2O <=> L-Ornithine + Urea (R00551, EC 3.5.3.1). Catalysed by arginase: rocF (C6568_07755).
  L-Arginine <=> Agmatine. L-Arginine <=> Agmatine + CO2 (R00566, EC 4.1.1.19). Catalysed by arginine decarboxylase: C6568_00130.
  Propanoyl-CoA <=> (S)-Methylmalonyl-CoA. ATP + Propanoyl-CoA + HCO3- <=> ADP + Orthophosphate + (S)-Methylmalonyl-CoA (R01859, EC 6.4.1.3). Catalysed by propionyl-CoA carboxylase alpha subunit: C6568_00930; propionyl-CoA carboxylase beta subunit: C6568_00925.
  Prephenate <=> 3-(4-Hydroxyphenyl)pyruvate. Prephenate + NAD+ <=> 3-(4-Hydroxyphenyl)pyruvate + CO2 + NADH + H+ (R01728, EC 1.3.1.12). Catalysed by prephenate dehydrogenase: C6568_01160.
  Isocitrate <=> Oxalosuccinate. Isocitrate + NADP+ <=> Oxalosuccinate + NADPH + H+ (R01899, EC 1.1.1.42). Catalysed by isocitrate dehydrogenase: C6568_01605, C6568_01630.
  Oxalosuccinate <=> 2-Oxoglutarate. Oxalosuccinate <=> 2-Oxoglutarate + CO2 (R00268, EC 1.1.1.42). Catalysed by isocitrate dehydrogenase: C6568_01605, C6568_01630.
  (S)-Malate <=> Fumarate. (S)-Malate <=> Fumarate + H2O (R01082, EC 4.2.1.2). Catalysed by fumarate hydratase, class I: C6568_14075; fumarate hydratase, class II: fumC (C6568_14080).
  alpha-D-Glucose 6-phosphate <=> beta-D-Glucose 6-phosphate (R02739, EC 5.3.1.9). Catalysed by glucose-6-phosphate isomerase: C6568_04845.
  beta-D-Glucose 6-phosphate <=> D-Glucono-1,5-lactone 6-phosphate. beta-D-Glucose 6-phosphate + NADP+ <=> D-Glucono-1,5-lactone 6-phosphate + NADPH + H+ (R02736, EC 1.1.1.363, 1.1.1.49). Catalysed by glucose-6-phosphate 1-dehydrogenase: zwf (C6568_04855).
  beta-D-Glucose 6-phosphate <=> D-Glucono-1,5-lactone 6-phosphate. beta-D-Glucose 6-phosphate + NAD+ <=> D-Glucono-1,5-lactone 6-phosphate + NADH + H+ (R10907, EC 1.1.1.363). Catalysed by glucose-6-phosphate 1-dehydrogenase: zwf.
  alpha-D-Glucose 6-phosphate <=> beta-D-Fructose 6-phosphate (R02740, EC 5.3.1.9). Catalysed by glucose-6-phosphate isomerase: C6568_04845.
  alpha-D-Glucose 6-phosphate <=> D-Fructose 6-phosphate (R13199, EC 5.3.1.9). Catalysed by glucose-6-phosphate isomerase: C6568_04845.
  D-Glucose 6-phosphate <=> D-Glucose. ATP + D-Glucose <=> ADP + D-Glucose 6-phosphate (R00299, EC 2.7.1.2). Catalysed by glucokinase: C6568_06135.
  D-Glucose 6-phosphate <=> D-Fructose 6-phosphate (R00771, EC 5.3.1.9). Catalysed by glucose-6-phosphate isomerase: C6568_04845.
  1D-myo-Inositol 3-phosphate <=> myo-Inositol. 1D-myo-Inositol 3-phosphate + H2O <=> myo-Inositol + Orthophosphate (R01187, EC 3.1.3.25). Catalysed by myo-inositol-1(or 4)-monophosphatase: C6568_14640.
  Starch <=> D-Glucose 1-phosphate. Starch + Orthophosphate <=> Amylose + D-Glucose 1-phosphate (R02111, EC 2.4.1.1). Catalysed by 4-alpha-glucanotransferase: C6568_00805.
  L-Homoserine <=> O-Succinyl-L-homoserine. Succinyl-CoA + L-Homoserine <=> CoA + O-Succinyl-L-homoserine (R01777, EC 2.3.1.46). Catalysed by homoserine O-acetyltransferase/O-succinyltransferase: C6568_09270, C6568_09590.
  Succinate <=> Succinyl-CoA. ATP + Succinate + CoA <=> ADP + Orthophosphate + Succinyl-CoA (R00405, EC 6.2.1.5). Catalysed by succinyl-CoA synthetase alpha subunit: C6568_10285; succinyl-CoA synthetase beta subunit: C6568_10290.
  Succinate <=> Fumarate. Quinone + Succinate <=> Hydroquinone + Fumarate (R02164, EC 1.3.5.1). Catalysed by succinate dehydrogenase flavoprotein subunit: C6568_02115; succinate dehydrogenase iron-sulfur subunit: sdhB (C6568_02120); succinate dehydrogenase cytochrome b subunit: sdhC (C6568_02105); succinate dehydrogenase membrane anchor subunit: sdhD (C6568_02110).
  L-Threonine <=> 2-Oxobutanoate. L-Threonine <=> 2-Oxobutanoate + Ammonia (R00996, EC 4.3.1.19). Catalysed by threonine dehydratase: ilvA, C6568_09390, C6568_10900.
  beta-Citronellol <=> (R)-(+)-Citronellal. beta-Citronellol + NAD+ <=> (R)-(+)-Citronellal + NADH + H+ (R10125, EC 1.1.1.-). Catalysed by citronellol/citronellal dehydrogenase: C6568_13655.
  Fe-coproporphyrin III <=> Coproporphyrin III. Fe-coproporphyrin III + 2 H+ <=> Coproporphyrin III + Fe2+ (R11329, EC 4.99.1.9). Catalysed by protoporphyrin/coproporphyrin ferrochelatase: C6568_14865.
  Aminofructose 6-phosphate <=> Iminoerythrose 4-phosphate. Aminofructose 6-phosphate + D-Ribose 5-phosphate <=> Iminoerythrose 4-phosphate + Sedoheptulose 7-phosphate (R06590, EC 2.2.1.1). Catalysed by transketolase: tkt.
  AMP <=> ADP. ATP + AMP <=> 2 ADP (R00127, EC 2.7.4.3). Catalysed by adenylate kinase: C6568_01675.
  IMP <=> 1-(5'-Phosphoribosyl)-5-formamido-4-imidazolecarboxamide. IMP + H2O <=> 1-(5'-Phosphoribosyl)-5-formamido-4-imidazolecarboxamide (R01127, EC 3.5.4.10). Catalysed by phosphoribosylaminoimidazolecarboxamide formyltransferase / IMP cyclohydrolase: purH (C6568_12215).
  IMP <=> Xanthosine 5'-phosphate. IMP + NAD+ + H2O <=> Xanthosine 5'-phosphate + NADH + H+ (R01130, EC 1.1.1.205). Catalysed by IMP dehydrogenase: C6568_15010.
  Xanthosine 5'-phosphate <=> Xanthosine. Xanthosine 5'-phosphate + H2O <=> Xanthosine + Orthophosphate (R02719, EC 3.1.3.5). Catalysed by 5'-nucleotidase: C6568_05005; 5'/3'-nucleotidase: C6568_02670; 5'-nucleotidase / UDP-sugar diphosphatase: C6568_04870.
  Xanthosine <=> Xanthine. Xanthosine + Orthophosphate <=> Xanthine + alpha-D-Ribose 1-phosphate (R02297, EC 2.4.2.1). Catalysed by purine/pyrimidine-nucleoside phosphorylase: C6568_15485.
  L-Asparagine <=> L-Aspartate. L-Asparagine + H2O <=> L-Aspartate + Ammonia (R00485, EC 3.5.1.1). Catalysed by L-asparaginase: C6568_01680.
  Sulfate <=> Adenylyl sulfate. ATP + Sulfate <=> Diphosphate + Adenylyl sulfate (R00529, EC 2.7.7.4). Catalysed by sulfate adenylyltransferase subunit 1: C6568_14750; sulfate adenylyltransferase subunit 2: C6568_14755.
  Ethanol <=> Acetaldehyde. Ethanol + NAD+ <=> Acetaldehyde + NADH + H+ (R00754, EC 1.1.1.1). Catalysed by S-(hydroxymethyl)glutathione dehydrogenase / alcohol dehydrogenase: C6568_02135; alcohol dehydrogenase, propanol-preferring: C6568_00595.
  5-Phosphoribosylamine <=> 5-Phospho-alpha-D-ribose 1-diphosphate. 5-Phosphoribosylamine + Diphosphate + L-Glutamate <=> L-Glutamine + 5-Phospho-alpha-D-ribose 1-diphosphate + H2O (R01072, EC 2.4.2.14). Catalysed by amidophosphoribosyltransferase: C6568_15515.
  L-Leucine <=> 4-Methyl-2-oxopentanoate. L-Leucine + 2-Oxoglutarate <=> 4-Methyl-2-oxopentanoate + L-Glutamate (R01090, EC 2.6.1.42). Catalysed by branched-chain amino acid aminotransferase: C6568_07995.
  Butanoyl-CoA <=> Crotonoyl-CoA. Butanoyl-CoA + FAD <=> FADH2 + Crotonoyl-CoA (R01175, EC 1.3.8.1, 1.3.8.7). Catalysed by butyryl-CoA dehydrogenase: C6568_11335; acyl-CoA dehydrogenase: C6568_01295, C6568_08410, C6568_08615, C6568_09470, C6568_13660.
  beta-D-Glucose <=> beta-D-Glucose 6-phosphate. ATP + beta-D-Glucose <=> ADP + beta-D-Glucose 6-phosphate (R01600, EC 2.7.1.2). Catalysed by glucokinase: C6568_06135.
  Apo-[acyl-carrier protein] <=> Acyl-carrier protein. CoA + Apo-[acyl-carrier protein] <=> Adenosine 3',5'-bisphosphate + Acyl-carrier protein (R01625, EC 2.7.8.7). Catalysed by holo-[acyl-carrier protein] synthase: C6568_03100.
  alpha-D-Glucose <=> alpha-D-Glucose 6-phosphate. ATP + alpha-D-Glucose <=> ADP + alpha-D-Glucose 6-phosphate (R01786, EC 2.7.1.2). Catalysed by glucokinase: C6568_06135.
  (S)-3-Hydroxybutanoyl-CoA <=> Acetoacetyl-CoA. (S)-3-Hydroxybutanoyl-CoA + NAD+ <=> Acetoacetyl-CoA + NADH + H+ (R01975, EC 1.1.1.35). Catalysed by 3-hydroxyacyl-CoA dehydrogenase / enoyl-CoA hydratase / 3-hydroxybutyryl-CoA epimerase: C6568_13675.
  N-Acetylornithine <=> N-Acetyl-L-glutamate 5-semialdehyde. N-Acetylornithine + 2-Oxoglutarate <=> N-Acetyl-L-glutamate 5-semialdehyde + L-Glutamate (R02283, EC 2.6.1.11). Catalysed by acetylornithine/N-succinyldiaminopimelate aminotransferase: C6568_14350.
  (S)-3-Hydroxybutanoyl-CoA <=> Crotonoyl-CoA. (S)-3-Hydroxybutanoyl-CoA <=> Crotonoyl-CoA + H2O (R03026, EC 4.2.1.150, 4.2.1.17). Catalysed by enoyl-CoA hydratase: C6568_12030; short-chain-enoyl-CoA hydratase: C6568_08320; 3-hydroxyacyl-CoA dehydrogenase / enoyl-CoA hydratase / 3-hydroxybutyryl-CoA epimerase: C6568_13675.
  (S)-2-Methylbutanoyl-CoA <=> 2-Methylbut-2-enoyl-CoA. (S)-2-Methylbutanoyl-CoA + Acceptor <=> 2-Methylbut-2-enoyl-CoA + Reduced acceptor (R03172, EC 1.3.8.1, 1.3.8.7). Catalysed by butyryl-CoA dehydrogenase: C6568_11335; acyl-CoA dehydrogenase: C6568_01295, C6568_08410, C6568_08615, C6568_09470, C6568_13660.
  Links (S)-2-Methylbutanoyl-CoA and CoA. (S)-2-Methylbutanoyl-CoA + Enzyme N6-(dihydrolipoyl)lysine <=> CoA + [Dihydrolipoyllysine-residue (2-methylpropanoyl)transferase] S-(2-methylbutanoyl)dihydrolipoyllysine (R03174, EC 2.3.1.168). Catalysed by 2-oxoisovalerate dehydrogenase E2 component (dihydrolipoyl transacylase): C6568_05970.
  5-Phosphoribosylamine <=> 5'-Phosphoribosylglycinamide. ATP + 5-Phosphoribosylamine + Glycine <=> ADP + Orthophosphate + 5'-Phosphoribosylglycinamide (R04144, EC 6.3.4.13). Catalysed by phosphoribosylamine---glycine ligase: C6568_00280.
  5'-Phosphoribosylglycinamide <=> 5'-Phosphoribosyl-N-formylglycinamide. 10-Formyltetrahydrofolate + 5'-Phosphoribosylglycinamide <=> Tetrahydrofolate + 5'-Phosphoribosyl-N-formylglycinamide (R04325, EC 2.1.2.2). Catalysed by phosphoribosylglycinamide formyltransferase 1: C6568_03620.
  5'-Phosphoribosyl-N-formylglycinamide <=> 2-(Formamido)-N1-(5'-phosphoribosyl)acetamidine. ATP + 5'-Phosphoribosyl-N-formylglycinamide + L-Glutamine + H2O <=> ADP + Orthophosphate + 2-(Formamido)-N1-(5'-phosphoribosyl)acetamidine + L-Glutamate (R04463, EC 6.3.5.3). Catalysed by phosphoribosylformylglycinamidine synthase: C6568_01575.
  2-(Formamido)-N1-(5'-phosphoribosyl)acetamidine <=> Aminoimidazole ribotide. ATP + 2-(Formamido)-N1-(5'-phosphoribosyl)acetamidine <=> ADP + Orthophosphate + Aminoimidazole ribotide (R04208, EC 6.3.3.1). Catalysed by phosphoribosylformylglycinamidine cyclo-ligase: C6568_14385.
  Aminoimidazole ribotide <=> 5-Carboxyamino-1-(5-phospho-D-ribosyl)imidazole. ATP + Aminoimidazole ribotide + HCO3- <=> ADP + Orthophosphate + 5-Carboxyamino-1-(5-phospho-D-ribosyl)imidazole (R07404, EC 6.3.4.18). Catalysed by 5-(carboxyamino)imidazole ribonucleotide synthase: C6568_10355.
  5-Carboxyamino-1-(5-phospho-D-ribosyl)imidazole <=> 1-(5-Phospho-D-ribosyl)-5-amino-4-imidazolecarboxylate (R07405, EC 5.4.99.18). Catalysed by 5-(carboxyamino)imidazole ribonucleotide mutase: purE (C6568_10360).
  1-(5-Phospho-D-ribosyl)-5-amino-4-imidazolecarboxylate <=> 1-(5'-Phosphoribosyl)-5-amino-4-(N-succinocarboxamide)-imidazole. ATP + 1-(5-Phospho-D-ribosyl)-5-amino-4-imidazolecarboxylate + L-Aspartate <=> ADP + Orthophosphate + 1-(5'-Phosphoribosyl)-5-amino-4-(N-succinocarboxamide)-imidazole (R04591, EC 6.3.2.6). Catalysed by phosphoribosylaminoimidazole-succinocarboxamide synthase: C6568_10375.
  1-(5'-Phosphoribosyl)-5-amino-4-(N-succinocarboxamide)-imidazole <=> 1-(5'-Phosphoribosyl)-5-amino-4-imidazolecarboxamide. 1-(5'-Phosphoribosyl)-5-amino-4-(N-succinocarboxamide)-imidazole <=> Fumarate + 1-(5'-Phosphoribosyl)-5-amino-4-imidazolecarboxamide (R04559, EC 4.3.2.2). Catalysed by adenylosuccinate lyase: C6568_10150.
  1-(5'-Phosphoribosyl)-5-amino-4-imidazolecarboxamide <=> 1-(5'-Phosphoribosyl)-5-formamido-4-imidazolecarboxamide. 10-Formyltetrahydrofolate + 1-(5'-Phosphoribosyl)-5-amino-4-imidazolecarboxamide <=> Tetrahydrofolate + 1-(5'-Phosphoribosyl)-5-formamido-4-imidazolecarboxamide (R04560, EC 2.1.2.3). Catalysed by phosphoribosylaminoimidazolecarboxamide formyltransferase / IMP cyclohydrolase: purH.
  (2S,3S)-3-Hydroxy-2-methylbutanoyl-CoA <=> 2-Methylacetoacetyl-CoA. (2S,3S)-3-Hydroxy-2-methylbutanoyl-CoA + NAD+ <=> 2-Methylacetoacetyl-CoA + NADH + H+ (R04203, EC 1.1.1.35). Catalysed by 3-hydroxyacyl-CoA dehydrogenase / enoyl-CoA hydratase / 3-hydroxybutyryl-CoA epimerase: C6568_13675.
  (2S,3S)-3-Hydroxy-2-methylbutanoyl-CoA <=> 2-Methylbut-2-enoyl-CoA. (2S,3S)-3-Hydroxy-2-methylbutanoyl-CoA <=> 2-Methylbut-2-enoyl-CoA + H2O (R04204, EC 4.2.1.17). Catalysed by enoyl-CoA hydratase: C6568_12030; 3-hydroxyacyl-CoA dehydrogenase / enoyl-CoA hydratase / 3-hydroxybutyryl-CoA epimerase: C6568_13675.
  2-Octaprenyl-6-methoxy-1,4-benzoquinone <=> 2-Octaprenyl-3-methyl-6-methoxy-1,4-benzoquinone. 2-Octaprenyl-6-methoxy-1,4-benzoquinone + S-Adenosyl-L-methionine <=> 2-Octaprenyl-3-methyl-6-methoxy-1,4-benzoquinone + S-Adenosyl-L-homocysteine (R04990). Catalysed by demethylmenaquinone methyltransferase / 2-methoxy-6-polyprenyl-1,4-benzoquinol methylase: C6568_13015.
  Ethanol <=> Acetaldehyde. Ethanol + 2 Ferricytochrome c <=> 2 Ferrocytochrome c + Acetaldehyde + 2 H+ (R05198, EC 1.1.2.8). Catalysed by alcohol dehydrogenase (cytochrome c): C6568_11420.
  2-Octaprenyl-3-methyl-5-hydroxy-6-methoxy-1,4-benzoquinone <=> Ubiquinone-8. 2-Octaprenyl-3-methyl-5-hydroxy-6-methoxy-1,4-benzoquinone + S-Adenosyl-L-methionine <=> Ubiquinone-8 + S-Adenosyl-L-homocysteine (R05614, EC 2.1.1.64). Catalysed by 2-polyprenyl-6-hydroxyphenyl methylase / 3-demethylubiquinone-9 3-methyltransferase: C6568_01135.
  UDP-glucose <=> D-Glucose 1-phosphate. UTP + D-Glucose 1-phosphate <=> Diphosphate + UDP-glucose (R00289, EC 2.7.7.9). Catalysed by UTP--glucose-1-phosphate uridylyltransferase: galU (C6568_14540).
  UDP-glucose <=> alpha,alpha'-Trehalose 6-phosphate. UDP-glucose + alpha-D-Glucose 6-phosphate <=> UDP + alpha,alpha'-Trehalose 6-phosphate (R02737, EC 2.4.1.15). Catalysed by trehalose 6-phosphate synthase: otsA (C6568_06130), C6568_06635.
  alpha,alpha'-Trehalose 6-phosphate <=> alpha,alpha-Trehalose. alpha,alpha'-Trehalose 6-phosphate + H2O <=> alpha,alpha-Trehalose + Orthophosphate (R02778, EC 3.1.3.12). Catalysed by trehalose 6-phosphate phosphatase: otsB (C6568_06115), otsB (C6568_06640).
  (S)-3-Methyl-2-oxopentanoic acid + Enzyme N6-(lipoyl)lysine <=> [Dihydrolipoyllysine-residue (2-methylpropanoyl)transferase] S-(2-methylbutanoyl)dihydrolipoyllysine + CO2 (R04225, EC 1.2.4.4). Catalysed by 2-oxoisovalerate dehydrogenase E1 component subunit alpha: C6568_05980; 2-oxoisovalerate dehydrogenase E1 component subunit beta: C6568_05975.
  Prephytoene diphosphate <=> all-trans-Phytoene + Diphosphate (R07270, EC 2.5.1.32). Catalysed by 15-cis-phytoene synthase: hpnD.
  Enzyme N6-(dihydrolipoyl)lysine + NAD+ <=> Enzyme N6-(lipoyl)lysine + NADH + H+ (R07618, EC 1.8.1.4). Catalysed by dihydrolipoyl dehydrogenase: lpdA, C6568_17255.

Other genes on the map:
  C6568_03190: phosphate acyltransferase PlsX [K03621; EC 2.3.1.274]

Modules complete in this genome:
  Valine/isoleucine biosynthesis, pyruvate => valine / 2-oxobutanoate => isoleucine (M00019)
  Cysteine biosynthesis, serine => cysteine (M00021)
  Shikimate pathway, phosphoenolpyruvate + erythrose-4P => chorismate (M00022)
  Tryptophan biosynthesis, chorismate => tryptophan (M00023)
  Phenylalanine biosynthesis, chorismate => phenylpyruvate => phenylalanine (M00024)
  Histidine biosynthesis, PRPP => histidine (M00026)
  Glyoxylate cycle (M00012)
  Threonine biosynthesis, aspartate => homoserine => threonine (M00018)
  Heme biosynthesis, plants and bacteria, glutamate => heme (M00121)
  Trehalose biosynthesis, D-glucose-1P => trehalose (M00565)
  Leucine biosynthesis, 2-oxoisovalerate => 2-oxoisocaproate (M00432)
  dTDP-L-Rha biosynthesis, Glc-1P => dTDP-L-Rha (M00793)

Related pathways:
  Glycolysis / Gluconeogenesis; Citrate cycle (TCA cycle); Pentose phosphate pathway; Ascorbate and aldarate metabolism; Mycolic acid biosynthesis; Ubiquinone and other terpenoid-quinone biosynthesis; Arginine biosynthesis; Purine metabolism; Alanine, aspartate and glutamate metabolism; Glycine, serine and threonine metabolism; Monobactam biosynthesis; Cysteine and methionine metabolism; Valine, leucine and isoleucine degradation; Valine, leucine and isoleucine biosynthesis; Lysine biosynthesis; Carbapenem biosynthesis; Histidine metabolism; Tryptophan metabolism; Phenylalanine, tyrosine and tryptophan biosynthesis; Novobiocin biosynthesis; Cyanoamino acid metabolism; Starch and sucrose metabolism; Streptomycin biosynthesis; Polyketide sugar unit biosynthesis; Acarbose and validamycin biosynthesis; Glycerophospholipid metabolism; alpha-Linolenic acid metabolism; Glyoxylate and dicarboxylate metabolism; Butanoate metabolism; Riboflavin metabolism; Pantothenate and CoA biosynthesis; Porphyrin metabolism; Terpenoid backbone biosynthesis; Carotenoid biosynthesis; Biosynthesis of various plant secondary metabolites; Biosynthesis of vancomycin group antibiotics
